One subsystem of E. coli iJR904 (bioasp/meneco-pp), a genome-scale metabolic model of an organism or community that the file does not name: 16 reactions.
The model file names no subsystems; reactions are grouped by the subsystem or pathway that their identifiers have in BiGG, VMH, KEGG or MetaCyc, so a group may be only a fragment of its pathway.

1. Glycogen phosphorylase
   Glycogen C6H10O5 + Phosphate -> D-Glucose 1-phosphate  (cytosol)

2. Glucose-1-phosphatase, EC 3.1.3.10
   D-Glucose 1-phosphate + H2O -> Phosphate + glc-D  (cytosol)

3. Hexokinase (D-glucose:ATP), EC 2.7.1.1, 2.7.1.2
   ATP C10H12N5O13P3 + glc-D -> ADP C10H12N5O10P2 + H+ + D-Glucose 6-phosphate  (cytosol)

4. Glucose-6-phosphate isomerase, EC 5.3.1.9
   D-Glucose 6-phosphate <-> D-Fructose 6-phosphate  (cytosol)

5. Fructose 6-phosphate aldolase, EC 4.1.2
   D-Fructose 6-phosphate <-> Glyceraldehyde 3-phosphate + Dihydroxyacetone  (cytosol)

6. Fructose-bisphosphate aldolase, EC 4.1.2.13
   D-Fructose 1,6-bisphosphate <-> Glyceraldehyde 3-phosphate + Dihydroxyacetone phosphate  (cytosol)

7. Triose-phosphate isomerase, EC 5.3.1.1
   Dihydroxyacetone phosphate <-> Glyceraldehyde 3-phosphate  (cytosol)

8. Glyceraldehyde-3-phosphate dehydrogenase, EC 1.2.1.12, 1.2.1.59
   Glyceraldehyde 3-phosphate + NAD+ + Phosphate <-> H+ + 3-Phospho-D-glyceroyl phosphate + NADH  (cytosol)

9. Phosphoglycerate kinase, EC 2.7.2.3
   3-Phospho-D-glycerate + ATP C10H12N5O13P3 <-> ADP C10H12N5O10P2 + 3-Phospho-D-glyceroyl phosphate  (cytosol)

10. Phosphofructokinase, EC 2.7.1.11
   ATP C10H12N5O13P3 + D-Fructose 6-phosphate -> ADP C10H12N5O10P2 + H+ + D-Fructose 1,6-bisphosphate  (cytosol)

11. Fructose-bisphosphatase, EC 3.1.3.11
   D-Fructose 1,6-bisphosphate + H2O -> Phosphate + D-Fructose 6-phosphate  (cytosol)

12. Glucose-1-phosphate adenylyltransferase, EC 2.7.7.27
   ATP C10H12N5O13P3 + D-Glucose 1-phosphate + H+ -> ADPglucose C16H23N5O15P2 + Diphosphate  (cytosol)

13. Phosphoglycerate mutase, EC 5.4.2.1, 5.4.2.11, 5.4.2.12
   D-Glycerate 2-phosphate <-> 3-Phospho-D-glycerate  (cytosol)

14. Pyruvate dehydrogenase, EC 1.2.1, 1.2.1.51, 1.2.4.1
   CoA + NAD+ + Pyruvate -> CO2 + Acetyl-CoA + NADH  (cytosol)

15. Phosphoenolpyruvate synthase, EC 2.7.9.2
   ATP C10H12N5O13P3 + H2O + Pyruvate -> Phosphoenolpyruvate + 2 H+ + Phosphate + AMP C10H12N5O7P  (cytosol)

16. Pyruvate kinase, EC 2.7.1.40
   ADP C10H12N5O10P2 + H+ + Phosphoenolpyruvate -> Pyruvate + ATP C10H12N5O13P3  (cytosol)

Subsystem: Glycolysis / Gluconeogenesis